lane122s000720_shovill (franciscozorrilla/soil_auxo): Transport
Organism: an organism or community that the file does not name
159 reactions and 190 genes.
The model file names no subsystems; reactions are grouped by the subsystem or pathway that their identifiers have in BiGG, VMH, KEGG or MetaCyc, so a group may be only a fragment of its pathway.

reaction | equation | compartment | EC | gene rule | PMID
2HXMPt6: 2  hydroxymethyl phenol transport inout via proton symport | 2 Hydroxymethyl phenol [extracellular space] + H+ [extracellular space] <-> 2 Hydroxymethyl phenol [cytosol] + H+ [cytosol] | several | - | - | -
2PGLYCt6: 2 Phosphoglycolate transport inout via proton symport | 2-Phosphoglycolate [extracellular space] + H+ [extracellular space] <-> 2-Phosphoglycolate [cytosol] + H+ [cytosol] | several | - | - | -
3AMPt6: 3  AMP transport inout via proton symport | 3 AMP [extracellular space] + H+ [extracellular space] -> 3 AMP [cytosol] + H+ [cytosol] | several | - | - | -
3CMPt6: 3  CMP transport in via proton symport | 3 CMP [extracellular space] + H+ [extracellular space] -> 3 CMP [cytosol] + H+ [cytosol] | several | - | - | -
3UMPt6: 3  UMP transport in via proton symport | 3 UMP [extracellular space] + H+ [extracellular space] -> 3 UMP [cytosol] + H+ [cytosol] | several | - | - | -
4HBAt: MNXR68734 | 4-Hydroxy-benzyl alcohol [extracellular space] <-> 4-Hydroxy-benzyl alcohol [cytosol] | several | - | - | -
5DGLCN_Et: 5-Dehydro-D-gluconate transport (transport mechanism unknown - evidence from biolog data) | 5-Dehydro-D-gluconate [extracellular space] <-> 5-Dehydro-D-gluconate [cytosol] | several | - | - | -
ACGApts: N-Acetyl-D-glucosamine transport via PEP:Pyr PTS | N-Acetyl-D-glucosamine [extracellular space] + Phosphoenolpyruvate [cytosol] -> N-Acetyl-D-glucosamine 6-phosphate [cytosol] + Pyruvate [cytosol] | several | - | contig00001_535 and contig00001_536 and contig00004_106 | -
ADNt2: Adenosine transport in via proton symport | Adenosine [extracellular space] + H+ [extracellular space] -> Adenosine [cytosol] + H+ [cytosol] | several | - | contig00005_118 | -
ALAabc: L-alanine transport via ABC system | L-Alanine [extracellular space] + ATP [cytosol] + H2O [cytosol] -> ADP [cytosol] + L-Alanine [cytosol] + H+ [cytosol] + Phosphate [cytosol] | several | - | contig00002_63 | -
ARBTpts: Arbutin transport via PEPPyr PTS | Arbutin [extracellular space] + Phosphoenolpyruvate [cytosol] -> Arbutin 6-phosphate [cytosol] + Pyruvate [cytosol] | several | - | contig00001_535 and contig00001_536 and contig00005_175 | -
ARBabc: L-arabinose transport via ABC system | L-Arabinose [extracellular space] + ATP [cytosol] + H2O [cytosol] -> ADP [cytosol] + L-Arabinose [cytosol] + H+ [cytosol] + Phosphate [cytosol] | several | 3.6.3.17 | contig00001_2071 and contig00001_2072 and contig00001_2073 | -
ARBt2r: L-arabinose transport via proton symport | L-Arabinose [extracellular space] + H+ [extracellular space] -> L-Arabinose [cytosol] + H+ [cytosol] | several | - | contig00001_360 or contig00002_307 | -
ASO3tex_1: Arsenite transport via diffusion (extracellular to cytoplasm) | Arsenite [cytosol] <-> Arsenite [extracellular space] | several | - | - | -
BALAt2r: Beta Alanine transport in via proton symport | Beta-Alanine [extracellular space] + H+ [extracellular space] -> Beta-Alanine [cytosol] + H+ [cytosol] | several | - | contig00004_248 | -
BUTSabc: Butanesulfonate transport via ABC system | ATP [cytosol] + Butanesulfonate [extracellular space] + H2O [cytosol] -> ADP [cytosol] + Butanesulfonate [cytosol] + H+ [cytosol] + Phosphate [cytosol] | several | - | contig00001_10 and contig00001_8 and contig00001_9 | -
CD2abc1: Cadmium transport out via ABC system | ATP [cytosol] + Cadmium [cytosol] + H2O [cytosol] -> ADP [cytosol] + Cadmium [extracellular space] + H+ [cytosol] + Phosphate [cytosol] | several | 3.6.3.3, 3.6.3.46 | contig00001_527 or contig00002_260 | -
CD2t4: Cadminum transport out via antiport | Cadmium [cytosol] + H+ [extracellular space] + Potassium [extracellular space] -> Cadmium [extracellular space] + H+ [cytosol] + Potassium [cytosol] | several | - | contig00001_1854 | -
Kt1: Potassium transport via uniport (facilitated diffusion) | Potassium [extracellular space] <-> Potassium [cytosol] | several | - | contig00002_37 | -
CH4St: Methanethiol diffusion | Methanethiol [extracellular space] <-> Methanethiol [cytosol] | several | - | - | -
CHOLSabc_1: Choline sulfate transport in via ABC system | ATP [cytosol] + Choline sulfate [extracellular space] + H2O [cytosol] -> ADP [cytosol] + Choline sulfate [cytosol] + H+ [cytosol] + Phosphate [cytosol] | several | - | contig00002_291 and contig00002_292 and contig00002_293 and contig00002_294 | -
CITt11: Citrate transport in via Mn complex | Citrate [extracellular space] + H+ [extracellular space] + Manganese [extracellular space] -> Citrate [cytosol] + H+ [cytosol] + Manganese [cytosol] | several | - | contig00004_115 | -
CITt12: Citrate transport in via Ni complex | Citrate [extracellular space] + H+ [extracellular space] + Nickel [extracellular space] -> Citrate [cytosol] + H+ [cytosol] + Nickel [cytosol] | several | - | contig00004_115 | -
CITt13: Citrate transport in via Co complex | Citrate [extracellular space] + Co2+ [extracellular space] + H+ [extracellular space] -> Citrate [cytosol] + Co2+ [cytosol] + H+ [cytosol] | several | - | contig00004_115 | -
COabc: Cobalt transport via ABC system | ATP [cytosol] + Co2+ [extracellular space] + H2O [cytosol] -> ADP [cytosol] + Co2+ [cytosol] + H+ [cytosol] + Phosphate [cytosol] | several | - | contig00004_133 | -
CRNabc: L-carnitine transport via ABC system | ATP [cytosol] + L-Carnitine [extracellular space] + H2O [cytosol] -> ADP [cytosol] + L-Carnitine [cytosol] + H+ [cytosol] + Phosphate [cytosol] | several | - | contig00002_291 and contig00002_292 and contig00002_293 and contig00002_294 | -
CRO4t3: Chromate transport out via proton antiport | Chromate [cytosol] + H+ [extracellular space] -> Chromate [extracellular space] + H+ [cytosol] | several | - | contig00002_526 or contig00002_527 | -
CSNt2: Cytosine transport in via proton symport | Cytosine [extracellular space] + H+ [extracellular space] -> Cytosine [cytosol] + H+ [cytosol] | several | - | contig00005_118 | -
CTBTabc: Crotonobetaine transport in via ABC system | ATP [cytosol] + Crotonobetaine [extracellular space] + H2O [cytosol] -> ADP [cytosol] + Crotonobetaine [cytosol] + H+ [cytosol] + Phosphate [cytosol] | several | - | contig00002_291 and contig00002_292 and contig00002_293 and contig00002_294 | -
CYTDt2: Cytidine transport in via proton symport | Cytidine [extracellular space] + H+ [extracellular space] -> Cytidine [cytosol] + H+ [cytosol] | several | - | contig00002_122 or contig00005_150 or contig00005_189 | -
Cut1: Copper export via ATPase | ATP [cytosol] + Copper [cytosol] + H2O [cytosol] -> ADP [cytosol] + Copper [extracellular space] + H+ [cytosol] + Phosphate [cytosol] | several | 3.6.3.4 | contig00002_261 or contig00003_210 | -
DALAt2r: D-alanine transport via proton symport | D-Alanine [extracellular space] + H+ [extracellular space] -> D-Alanine [cytosol] + H+ [cytosol] | several | - | contig00001_1977 or contig00001_972 or contig00003_30 or contig00003_366 or contig00003_401 or contig00004_103 | -
DDCAt2pp: Dodecanoate transport via proton symport | Dodecanoate (n-C12:0) [periplasm] + H+ [periplasm] -> Dodecanoate (n-C12:0) [cytosol] + H+ [cytosol] | several | - | - | -
DEXTRINt2: Dextrin transport in via proton symport | Dextrin [extracellular space] + H+ [extracellular space] -> Dextrin [cytosol] + H+ [cytosol] | several | - | - | -
DIPEPabc1: Dipeptide transport via ABC system  ala asp | Ala L asp L [extracellular space] + ATP [cytosol] + H2O [cytosol] -> ADP [cytosol] + Ala L asp L [cytosol] + H+ [cytosol] + Phosphate [cytosol] | several | - | contig00001_428 and contig00001_429 and contig00001_430 and contig00001_431 | -
DIPEPabc10: Dipeptide transport via ABC system  gly glu | ATP [cytosol] + Gly glu L [extracellular space] + H2O [cytosol] -> ADP [cytosol] + Gly glu L [cytosol] + H+ [cytosol] + Phosphate [cytosol] | several | - | contig00001_428 and contig00001_429 and contig00001_430 and contig00001_431 | -
DIPEPabc12: Dipeptide transport via ABC system  met ala | ATP [cytosol] + H2O [cytosol] + Met L ala L C8H16N2O3S [extracellular space] -> ADP [cytosol] + H+ [cytosol] + Met L ala L C8H16N2O3S [cytosol] + Phosphate [cytosol] | several | - | contig00001_428 and contig00001_429 and contig00001_430 and contig00001_431 | -
DIPEPabc13: Dipeptide transport via ABC system  gly asp | ATP [cytosol] + Gly asp L [extracellular space] + H2O [cytosol] -> ADP [cytosol] + Gly asp L [cytosol] + H+ [cytosol] + Phosphate [cytosol] | several | - | contig00001_428 and contig00001_429 and contig00001_430 and contig00001_431 | -
DIPEPabc14: Dipeptide transport via ABC system  gly pro L | ATP [cytosol] + Gly pro L C7H12N2O3 [extracellular space] + H2O [cytosol] -> ADP [cytosol] + Gly pro L C7H12N2O3 [cytosol] + H+ [cytosol] + Phosphate [cytosol] | several | - | contig00001_428 and contig00001_429 and contig00001_430 and contig00001_431 | -
DIPEPabc15: Dipeptide transport via ABC system  cgly | ATP [cytosol] + Cys Gly [extracellular space] + H2O [cytosol] -> ADP [cytosol] + Cys Gly [cytosol] + H+ [cytosol] + Phosphate [cytosol] | several | - | contig00001_428 and contig00001_429 and contig00001_430 and contig00001_431 | -
DIPEPabc3: Dipeptide transport via ABC system  ala glu | Ala L glu L [extracellular space] + ATP [cytosol] + H2O [cytosol] -> ADP [cytosol] + Ala L glu L [cytosol] + H+ [cytosol] + Phosphate [cytosol] | several | - | contig00001_428 and contig00001_429 and contig00001_430 and contig00001_431 | -
DIPEPabc8: Dipeptide transport via ABC system  gly asn | ATP [cytosol] + Gly asn L [extracellular space] + H2O [cytosol] -> ADP [cytosol] + Gly asn L [cytosol] + H+ [cytosol] + Phosphate [cytosol] | several | - | contig00001_428 and contig00001_429 and contig00001_430 and contig00001_431 | -
DRIBtex_1: 5-Deoxy-D-ribose transport by diffusion | 5'-deoxyribose [cytosol] -> 5'-deoxyribose [extracellular space] | several | - | - | -
DSERt2: D-serine transport via proton symport | H+ [extracellular space] + D-Serine [extracellular space] -> H+ [cytosol] + D-Serine [cytosol] | several | - | contig00003_30 or contig00003_401 or contig00004_103 | -
ETHAt6: Ethanolamine transport inout via proton symport | Ethanolamine [extracellular space] + H+ [extracellular space] -> Ethanolamine [cytosol] + H+ [cytosol] | several | - | contig00005_193 | -
ETHSabc: Ethanesulfonate transport via ABC system | ATP [cytosol] + Ethanesulfonate [extracellular space] + H2O [cytosol] -> ADP [cytosol] + Ethanesulfonate [cytosol] + H+ [cytosol] + Phosphate [cytosol] | several | - | contig00001_10 and contig00001_8 and contig00001_9 | -
FE2abc: Iron (II) transport via ABC system | ATP [cytosol] + Fe2+ [extracellular space] + H2O [cytosol] -> ADP [cytosol] + Fe2+ [cytosol] + H+ [cytosol] + Phosphate [cytosol] | several | - | contig00006_110 or (contig00003_441 and contig00003_442 and contig00003_443) | -
FE3abc: Iron (III) transport via ABC system | ATP [cytosol] + Iron (Fe3+) [extracellular space] + H2O [cytosol] -> ADP [cytosol] + Iron (Fe3+) [cytosol] + H+ [cytosol] + Phosphate [cytosol] | several | 3.6.3.30 | contig00001_683 or contig00006_29 | -
FE3t: Ferric iron uptake, plasma membrane | Iron (Fe3+) [extracellular space] <-> Iron (Fe3+) [cytosol] | several | - | contig00005_72 and contig00005_73 and contig00005_74 | -
FEDCabc: Iron  III  dicitrate transport via ABC system | ATP [cytosol] + 2 Citrate [extracellular space] + Iron (Fe3+) [extracellular space] + H2O [cytosol] -> ADP [cytosol] + 2 Citrate [cytosol] + Iron (Fe3+) [cytosol] + H+ [cytosol] + Phosphate [cytosol] | several | - | contig00004_283 or (contig00004_31 and contig00004_32 and contig00004_33) | -
FORt2: Formate transport in via proton symport | Formate [extracellular space] + H+ [extracellular space] -> Formate [cytosol] + H+ [cytosol] | several | - | contig00001_1913 | -
FRUpts: D-fructose transport via PEP:Pyr PTS | D-Fructose [extracellular space] + Phosphoenolpyruvate [cytosol] -> D-Fructose 1-phosphate [cytosol] + Pyruvate [cytosol] | several | - | (contig00001_535 and contig00001_536 and contig00001_587) or (contig00001_1896 and contig00001_1897 and contig00001_1898 and contig00001_1899 and contig00001_535 and contig00001_536) | -
FUMt2r: Fumarate reversible transport via symport | Fumarate [extracellular space] + H+ [extracellular space] -> Fumarate [cytosol] + H+ [cytosol] | several | - | contig00003_155 or contig00004_120 | -
GALCTRt2: Galactarate transport in via proton symport | D Galactarate [extracellular space] + H+ [extracellular space] -> D Galactarate [cytosol] + H+ [cytosol] | several | - | contig00003_360 | -
GALURt2r: D-galacturonate transport via proton symport, reversible | D-Galacturonate [extracellular space] + H+ [extracellular space] -> D-Galacturonate [cytosol] + H+ [cytosol] | several | - | contig00001_365 or contig00006_75 | -
GALabc: D-galactose transport via ABC system | ATP [cytosol] + D-Galactose [extracellular space] + H2O [cytosol] -> ADP [cytosol] + D-Galactose [cytosol] + H+ [cytosol] + Phosphate [cytosol] | several | 3.6.3.17 | contig00002_165 | -
GALt2: D galactose transport in via proton symport | D-Galactose [extracellular space] + H+ [extracellular space] -> D-Galactose [cytosol] + H+ [cytosol] | several | - | contig00002_307 | -
GAMpts: D-glucosamine transport via PEP:Pyr PTS | D-Glucosamine [extracellular space] + Phosphoenolpyruvate [cytosol] -> D-Glucosamine 6-phosphate [cytosol] + Pyruvate [cytosol] | several | - | contig00001_535 and contig00001_536 and contig00003_373 | -
GLCNt2ir: D gluconate transport via proton symport | D Gluconate [extracellular space] + H+ [extracellular space] -> D Gluconate [cytosol] + H+ [cytosol] | several | - | contig00001_1122 or contig00006_20 | -
GLCURt2r: D-glucuronate transport via proton symport, reversible | D-Glucuronate [extracellular space] + H+ [extracellular space] -> D-Glucuronate [cytosol] + H+ [cytosol] | several | - | contig00001_365 or contig00006_75 | -
GLCabc: D-glucose transport via ABC system | ATP [cytosol] + D-Glucose [extracellular space] + H2O [cytosol] -> ADP [cytosol] + D-Glucose [cytosol] + H+ [cytosol] + Phosphate [cytosol] | several | 3.6.3.17 | contig00002_165 | -
GLCpts: D-glucose transport via PEP:Pyr PTS | D-Glucose [extracellular space] + Phosphoenolpyruvate [cytosol] -> D-Glucose 6-phosphate [cytosol] + Pyruvate [cytosol] | several | - | contig00001_534 and contig00001_535 and contig00001_536 | -
GLNabc: L-glutamine transport via ABC system | ATP [cytosol] + L-Glutamine [extracellular space] + H2O [cytosol] -> ADP [cytosol] + L-Glutamine [cytosol] + H+ [cytosol] + Phosphate [cytosol] | several | 3.6.3.21 | (contig00003_246 and contig00003_247 and contig00003_248) or (contig00001_1936 and contig00001_1937 and contig00001_1938 and contig00001_1939) | -
GLUt2r: L glutamate transport via proton symport  reversible | L-Glutamate [extracellular space] + H+ [extracellular space] -> L-Glutamate [cytosol] + H+ [cytosol] | several | - | contig00001_141 or contig00003_374 | -
GLUt4: Na+/glutamate symport | L-Glutamate [extracellular space] + Sodium [extracellular space] -> L-Glutamate [cytosol] + Sodium [cytosol] | several | - | contig00001_141 or contig00001_38 | -
GLY3Pt2: Glycerol 3 phosphate transport in via proton symport | Glycerol 3-phosphate [extracellular space] + H+ [extracellular space] -> Glycerol 3-phosphate [cytosol] + H+ [cytosol] | several | - | contig00003_393 | -
GLYBabc: Glycine betaine transport via ABC system | ATP [cytosol] + Glycine betaine [extracellular space] + H2O [cytosol] -> ADP [cytosol] + Glycine betaine [cytosol] + H+ [cytosol] + Phosphate [cytosol] | several | - | contig00001_683 or (contig00003_308 and contig00003_309 and contig00003_310) or (contig00002_291 and contig00002_292 and contig00002_293 and contig00002_294) | -
GLYBt2r: Glycine betaine transport via proton symport, reversible | Glycine betaine [extracellular space] + H+ [extracellular space] -> Glycine betaine [cytosol] + H+ [cytosol] | several | - | contig00001_2205 | -
GLYC3Pabc: Sn-Glycerol 3-phosphate transport via ABC system | ATP [cytosol] + Glycerol 3-phosphate [extracellular space] + H2O [cytosol] -> ADP [cytosol] + Glycerol 3-phosphate [cytosol] + H+ [cytosol] + Phosphate [cytosol] | several | 3.6.3.20 | contig00002_165 | -
H2St1: H2s transport (diffusion) | Hydrogen sulfide [cytosol] <-> Hydrogen sulfide [extracellular space] | several | - | none (spontaneous) | -
HDCAt2pp: Hexadecanoate transport via proton symport | H+ [periplasm] + Hexadecanoate (n-C16:0) [periplasm] -> H+ [cytosol] + Hexadecanoate (n-C16:0) [cytosol] | several | - | - | -
HEXSabc: Hexanesulfonate transport via ABC system | ATP [cytosol] + H2O [cytosol] + Hexanesulfonate [extracellular space] -> ADP [cytosol] + H+ [cytosol] + Hexanesulfonate [cytosol] + Phosphate [cytosol] | several | - | contig00001_10 and contig00001_8 and contig00001_9 | -
HGt: Mercury transport | Mercury charged 2 [extracellular space] <-> Mercury charged 2 [cytosol] | several | - | contig00002_262 | -
HISt2r: L histidine reversible transport via proton symport | H+ [extracellular space] + L-Histidine [extracellular space] -> H+ [cytosol] + L-Histidine [cytosol] | several | - | contig00003_368 or contig00005_187 | -
HPACt2r: Ydroxyphenylacetate transport in via proton symporter | 4-Hydroxyphenylacetate [extracellular space] + H+ [extracellular space] -> 4-Hydroxyphenylacetate [cytosol] + H+ [cytosol] | several | - | - | -
HQNt6: Hydroquinone transport inout via proton symport | H+ [extracellular space] + Hydroquinone [extracellular space] <-> H+ [cytosol] + Hydroquinone [cytosol] | several | - | - | -
ILEabc: L-isoleucine transport via ABC system | ATP [cytosol] + H2O [cytosol] + L-Isoleucine [extracellular space] -> ADP [cytosol] + H+ [cytosol] + L-Isoleucine [cytosol] + Phosphate [cytosol] | several | - | contig00002_63 | -
ILEt2r: L isoleucine reversible transport via proton symport | H+ [extracellular space] + L-Isoleucine [extracellular space] -> H+ [cytosol] + L-Isoleucine [cytosol] | several | - | contig00001_1858 or contig00001_2159 or (contig00001_1859 and contig00001_1860) | -
INSTabc: Inositol transport in via ABC transport | ATP [cytosol] + H2O [cytosol] + Myo-Inositol [extracellular space] -> ADP [cytosol] + H+ [cytosol] + Myo-Inositol [cytosol] + Phosphate [cytosol] | several | - | contig00003_412 | -
INSTt2: Inositol transport in via proton symport | H+ [extracellular space] + Myo-Inositol [extracellular space] -> H+ [cytosol] + Myo-Inositol [cytosol] | several | - | contig00004_257 or contig00005_219 | -
INSt2: Inosine transport in via proton symport | H+ [extracellular space] + Inosine [extracellular space] -> H+ [cytosol] + Inosine [cytosol] | several | - | contig00005_118 | -
ISTNTabc: Isethionate transport via ABC system | ATP [cytosol] + H2O [cytosol] + Isethionate [extracellular space] -> ADP [cytosol] + H+ [cytosol] + Isethionate [cytosol] + Phosphate [cytosol] | several | - | contig00001_10 and contig00001_8 and contig00001_9 | -
LCTSabc: Lactose transport via ABC system (import) | ATP [cytosol] + H2O [cytosol] + Lactose [extracellular space] -> ADP [cytosol] + H+ [cytosol] + Lactose [cytosol] + Phosphate [cytosol] | several | - | contig00004_176 and contig00004_177 and contig00004_178 | -
LCYSTabc: Cysteate transport via ABC system | L-Cysteate [extracellular space] + ATP [cytosol] + H2O [cytosol] -> L-Cysteate [cytosol] + ADP [cytosol] + H+ [cytosol] + Phosphate [cytosol] | several | - | contig00001_10 and contig00001_8 and contig00001_9 | -
LEUabc: L-leucine transport via ABC system | ATP [cytosol] + H2O [cytosol] + L-Leucine [extracellular space] -> ADP [cytosol] + H+ [cytosol] + L-Leucine [cytosol] + Phosphate [cytosol] | several | - | contig00002_63 | -
LEUt2r: L leucine reversible transport via proton symport | H+ [extracellular space] + L-Leucine [extracellular space] -> H+ [cytosol] + L-Leucine [cytosol] | several | - | contig00001_1858 or contig00001_2159 or (contig00001_1859 and contig00001_1860) | -
LIPOPBt: Lipoate transport via proton symport | H+ [extracellular space] + Lipoate [extracellular space] -> H+ [cytosol] + Lipoate [cytosol] | several | - | - | -
LYSt3r: L lysine transport out via proton antiport reversible | H+ [extracellular space] + L-Lysine [cytosol] -> H+ [cytosol] + L-Lysine [extracellular space] | several | - | contig00001_1902 or contig00001_205 | -
MALTHPabc | ATP [cytosol] + H2O [cytosol] + Maltoheptaose [extracellular space] -> ADP [cytosol] + H+ [cytosol] + Maltoheptaose [cytosol] + Phosphate [cytosol] | several | - | - | -
MALTTRabc: Maltotriose transport via ABC system | ATP [cytosol] + H2O [cytosol] + Maltotriose [extracellular space] -> ADP [cytosol] + H+ [cytosol] + Maltotriose [cytosol] + Phosphate [cytosol] | several | 3.6.3 | contig00002_165 | -
MALTabc: Maltose transport via ABC system | ATP [cytosol] + H2O [cytosol] + Maltose [extracellular space] -> ADP [cytosol] + H+ [cytosol] + Maltose [cytosol] + Phosphate [cytosol] | several | 3.6.3.19 | contig00002_165 or (contig00001_2224 and contig00001_2225 and contig00001_2226) or (contig00002_325 and contig00002_326 and contig00002_327) or (contig00002_369 and contig00002_370 and contig00002_371) | -
MALTpts: Maltose transport via PEP:Pyr PTS | Maltose [extracellular space] + Phosphoenolpyruvate [cytosol] -> Maltose 6'-phosphate [cytosol] + Pyruvate [cytosol] | several | - | contig00001_535 and contig00001_536 and contig00004_57 | -
MAL_D_Et: D-Malate transport (transport mechanism unknown - evidence from biolog data) | D-Malate [extracellular space] <-> D-Malate [cytosol] | several | - | - | -
MALt10: Malate HNa lactate antiporter | 2 H+ [extracellular space] + L-Lactate [cytosol] + L-Malate [extracellular space] + Sodium [cytosol] -> 2 H+ [cytosol] + L-Lactate [extracellular space] + L-Malate [cytosol] + Sodium [extracellular space] | several | - | contig00001_1538 | -
MALt2r: L malate reversible transport via proton symport | H+ [extracellular space] + L-Malate [extracellular space] -> H+ [cytosol] + L-Malate [cytosol] | several | - | contig00003_155 or contig00004_120 or contig00005_124 | -
MALt4: Namalate symporter | L-Malate [extracellular space] + Sodium [extracellular space] -> L-Malate [cytosol] + Sodium [cytosol] | several | - | contig00002_64 | -
MANpts: D-mannose transport via PEP:Pyr PTS | D-Mannose [extracellular space] + Phosphoenolpyruvate [cytosol] -> D-Mannose 6-phosphate [cytosol] + Pyruvate [cytosol] | several | - | contig00001_328 and contig00001_535 and contig00001_536 | -
MELIBabc: Melibiose transport via ABC system (import) | ATP [cytosol] + H2O [cytosol] + Melibiose [extracellular space] -> ADP [cytosol] + H+ [cytosol] + Melibiose [cytosol] + Phosphate [cytosol] | several | - | contig00002_165 | -
METDabc: D-methionine transport via ABC system | ATP [cytosol] + H2O [cytosol] + D-Methionine [extracellular space] -> ADP [cytosol] + H+ [cytosol] + D-Methionine [cytosol] + Phosphate [cytosol] | several | - | (contig00002_178 and contig00002_179 and contig00002_180) or (contig00001_2133 and contig00001_2134 and contig00001_2135 and contig00001_2136 and contig00001_2137) | -
METSRabc: L methionine R oxide transport via ABC system | ATP [cytosol] + H2O [cytosol] + L methionine R oxide [extracellular space] -> ADP [cytosol] + H+ [cytosol] + L methionine R oxide [cytosol] + Phosphate [cytosol] | several | - | (contig00002_178 and contig00002_179 and contig00002_180) or (contig00001_2133 and contig00001_2134 and contig00001_2135 and contig00001_2136 and contig00001_2137) | -
METSabc: L methionine S oxide transport via ABC system | ATP [cytosol] + H2O [cytosol] + L Methionine S oxide [extracellular space] -> ADP [cytosol] + H+ [cytosol] + L Methionine S oxide [cytosol] + Phosphate [cytosol] | several | - | (contig00002_178 and contig00002_179 and contig00002_180) or (contig00001_2133 and contig00001_2134 and contig00001_2135 and contig00001_2136 and contig00001_2137) | -
METabc: L-methionine transport via ABC system | ATP [cytosol] + H2O [cytosol] + L-Methionine [extracellular space] -> ADP [cytosol] + H+ [cytosol] + L-Methionine [cytosol] + Phosphate [cytosol] | several | - | (contig00002_178 and contig00002_179 and contig00002_180) or (contig00001_2133 and contig00001_2134 and contig00001_2135 and contig00001_2136 and contig00001_2137) | -
MNLpts: Mannitol transport via PEP:Pyr PTS | D-Mannitol [extracellular space] + Phosphoenolpyruvate [cytosol] -> D-Mannitol 1-phosphate [cytosol] + Pyruvate [cytosol] | several | - | contig00001_535 and contig00001_536 and contig00003_207 | -
MNabc: Manganese transport via ABC system | ATP [cytosol] + H2O [cytosol] + Manganese [extracellular space] -> ADP [cytosol] + H+ [cytosol] + Manganese [cytosol] + Phosphate [cytosol] | several | 3.6.3.35 | contig00001_2271 and contig00001_2272 and contig00001_2273 and contig00001_2274 | -
MNt2: Manganese transport in via proton symport | H+ [extracellular space] + Manganese [extracellular space] -> H+ [cytosol] + Manganese [cytosol] | several | - | contig00003_166 or contig00003_196 | -
MOBDabc: Molybdate transport via ABC system | ATP [cytosol] + H2O [cytosol] + Molybdate [extracellular space] -> ADP [cytosol] + H+ [cytosol] + Molybdate [cytosol] + Phosphate [cytosol] | several | 3.6.3.29 | contig00002_248 and contig00002_249 and contig00002_250 | -
MSO3abc: Methanesulfonate transport via ABC system | ATP [cytosol] + H2O [cytosol] + Methanesulfonate [extracellular space] -> ADP [cytosol] + H+ [cytosol] + Methanesulfonate [cytosol] + Phosphate [cytosol] | several | - | contig00001_10 and contig00001_8 and contig00001_9 | -
NIabc: Nickel transport via ABC system | ATP [cytosol] + H2O [cytosol] + Nickel [extracellular space] -> ADP [cytosol] + H+ [cytosol] + Nickel [cytosol] + Phosphate [cytosol] | several | 3.6.3.24 | contig00002_437 | -
NO3t2: Nitrate transport in via proton symport | H+ [extracellular space] + Nitrate [extracellular space] -> H+ [cytosol] + Nitrate [cytosol] | several | - | contig00003_275 | -
OCDCAt2pp: Octadecanoate transport via proton symport | H+ [periplasm] + Octadecanoate (n-C18:0) [periplasm] -> H+ [cytosol] + Octadecanoate (n-C18:0) [cytosol] | several | - | - | -
OCDCEAt2pp: Octadecenoate transport via proton symport | H+ [periplasm] + Octadecenoate (n-C18:1) [periplasm] -> H+ [cytosol] + Octadecenoate (n-C18:1) [cytosol] | several | - | - | -
ORNt2: Ornithine transport in via proton symport | H+ [extracellular space] + L Ornithine [extracellular space] -> H+ [cytosol] + L Ornithine [cytosol] | several | - | contig00002_244 | -
PIMEtr | Pimelate [extracellular space] -> Pimelate [cytosol] | several | - | - | -
PIabc: Phosphate transport via ABC system | ATP [cytosol] + H2O [cytosol] + Phosphate [extracellular space] -> ADP [cytosol] + H+ [cytosol] + 2 Phosphate [cytosol] | several | 3.6.3.27 | contig00001_354 or (contig00001_1682 and contig00001_1683 and contig00001_1684 and contig00001_1685 and contig00001_1686) | -
PIt7: Phosphate transport in/out via three Na+ symporter | 3 Sodium [extracellular space] + Phosphate [extracellular space] -> 3 Sodium [cytosol] + Phosphate [cytosol] | several | - | contig00001_1730 | -
PPAP_Et: Propanoyl phosphate transport (transport mechanism unknown - evidence from biolog data) | Propanoyl phosphate [extracellular space] <-> Propanoyl phosphate [cytosol] | several | - | - | -
PROabc: L-proline transport via ABC system | ATP [cytosol] + H2O [cytosol] + L-Proline [extracellular space] -> ADP [cytosol] + H+ [cytosol] + Phosphate [cytosol] + L-Proline [cytosol] | several | - | contig00001_683 or contig00003_31 | -
PTRCabc: Putrescine transport via ABC system | ATP [cytosol] + H2O [cytosol] + Putrescine [extracellular space] -> ADP [cytosol] + H+ [cytosol] + Phosphate [cytosol] + Putrescine [cytosol] | several | 3.6.3.31 | contig00003_412 or contig00006_81 | -
AGMPTRCtpp: Agmatine/putrescine antiporter (periplasm) | Agmatine [periplasm] + Putrescine [cytosol] <-> Agmatine [cytosol] + Putrescine [periplasm] | several | - | contig00003_297 | -
RIBFLVt2: Riboflavin transport in via proton symport | H+ [extracellular space] + Riboflavin C17H20N4O6 [extracellular space] -> H+ [cytosol] + Riboflavin C17H20N4O6 [cytosol] | several | - | contig00001_1487 | -
RMNabc: L-rhamnose transport (ATP-dependent) | ATP [cytosol] + H2O [cytosol] + L-Rhamnose [extracellular space] -> ADP [cytosol] + H+ [cytosol] + Phosphate [cytosol] + L-Rhamnose [cytosol] | several | - | contig00001_256 and contig00001_257 | -
SALCpts: Salicin transport via PEP:Pyr PTS | Phosphoenolpyruvate [cytosol] + Salicin [extracellular space] -> Pyruvate [cytosol] + Salicin 6-phosphate [cytosol] | several | - | contig00001_535 and contig00001_536 and contig00005_175 | -
SERt2r: L serine reversible transport via proton symport | H+ [extracellular space] + L-Serine [extracellular space] -> H+ [cytosol] + L-Serine [cytosol] | several | - | contig00003_30 or contig00003_401 | -
SO4t2: Sulfate transport in via proton symport | H+ [extracellular space] + Sulfate [extracellular space] -> H+ [cytosol] + Sulfate [cytosol] | several | - | contig00001_708 or contig00002_376 or contig00003_447 | -
SPMDabc: Spermidine transport via ABC system | ATP [cytosol] + H2O [cytosol] + Spermidine [extracellular space] -> ADP [cytosol] + H+ [cytosol] + Phosphate [cytosol] + Spermidine [cytosol] | several | 3.6.3.31 | contig00003_412 or contig00006_81 | -
SUCpts: Sucrose transport via PEP:Pyr PTS | Phosphoenolpyruvate [cytosol] + Sucrose [extracellular space] -> Pyruvate [cytosol] + Sucrose 6-phosphate [cytosol] | several | - | (contig00001_535 and contig00001_536 and contig00003_436) or (contig00001_535 and contig00001_536 and contig00005_50) | -
SULAabc: Sulfoacetate transport via ABC system | ATP [cytosol] + H2O [cytosol] + Sulfoacetate [extracellular space] -> ADP [cytosol] + H+ [cytosol] + Phosphate [cytosol] + Sulfoacetate [cytosol] | several | - | contig00001_10 and contig00001_8 and contig00001_9 | -
St: Sulfur diffusion | Sulfur [extracellular space] <-> Sulfur [cytosol] | several | - | none (spontaneous) | -
TARTRt7: Tartrate/succinate antiporter | Succinate [cytosol] + L-tartrate [extracellular space] <-> Succinate [extracellular space] + L-tartrate [cytosol] | several | - | - | -
TAURabc: Taurine transport via ABC system | ATP [cytosol] + H2O [cytosol] + Taurine [extracellular space] -> ADP [cytosol] + H+ [cytosol] + Phosphate [cytosol] + Taurine [cytosol] | several | 3.6.3.36 | contig00001_2257 or (contig00001_10 and contig00001_8 and contig00001_9) | -
THMDt2: Thymidine transport in via proton symport | H+ [extracellular space] + Thymidine [extracellular space] -> H+ [cytosol] + Thymidine [cytosol] | several | - | contig00002_122 or contig00005_150 or contig00005_189 | -
TREpts: Trehalose transport via PEP:Pyr PTS | Phosphoenolpyruvate [cytosol] + Trehalose [extracellular space] -> Pyruvate [cytosol] + Alpha,alpha'-Trehalose 6-phosphate [cytosol] | several | 2.7.1.69 | contig00001_535 and contig00001_536 and contig00004_98 | -
TRPt2r: L tryptophan reversible transport via proton symport | H+ [extracellular space] + L-Tryptophan [extracellular space] -> H+ [cytosol] + L-Tryptophan [cytosol] | several | - | contig00001_121 | -
TTDCAt2pp: Tetradecanoate transport via proton symport | H+ [periplasm] + Tetradecanoate (n-C14:0) [periplasm] -> H+ [cytosol] + Tetradecanoate (n-C14:0) [cytosol] | several | - | - | -
URATEt_1: Urate permease | H+ [extracellular space] + Urate [extracellular space] -> H+ [cytosol] + Urate [cytosol] | several | - | contig00002_147 or contig00002_148 | -
URAt2: Uracil transport in via proton symport | H+ [extracellular space] + Uracil [extracellular space] -> H+ [cytosol] + Uracil [cytosol] | several | - | contig00001_697 or contig00002_561 | -
VALabc: L-valine transport via ABC system | ATP [cytosol] + H2O [cytosol] + L-Valine [extracellular space] -> ADP [cytosol] + H+ [cytosol] + Phosphate [cytosol] + L-Valine [cytosol] | several | - | contig00002_63 | -
VALt2r: L valine reversible transport via proton symport | H+ [extracellular space] + L-Valine [extracellular space] -> H+ [cytosol] + L-Valine [cytosol] | several | - | contig00001_1858 or contig00001_2159 or (contig00001_1859 and contig00001_1860) | -
XANt2: Xanthine transport in via proton symport | H+ [extracellular space] + Xanthine [extracellular space] -> H+ [cytosol] + Xanthine [cytosol] | several | - | contig00001_1387 | -
XYLabc: D-xylose transport via ABC system | ATP [cytosol] + H2O [cytosol] + D-Xylose [extracellular space] -> ADP [cytosol] + H+ [cytosol] + Phosphate [cytosol] + D-Xylose [cytosol] | several | - | contig00001_257 or contig00001_258 or (contig00002_61 and contig00002_63) | -
XYLt2: D-xylose transport in via proton symport | H+ [extracellular space] + D-Xylose [extracellular space] -> H+ [cytosol] + D-Xylose [cytosol] | several | - | contig00002_307 or contig00002_497 | -
r0963: Facilitated diffusion | Folate [extracellular space] -> Folate [cytosol] | several | - | - | -
ACTNabc: Acetoin transport via ABC system | R Acetoin [extracellular space] + ATP [cytosol] + H2O [cytosol] -> R Acetoin [cytosol] + ADP [cytosol] + H+ [cytosol] + Phosphate [cytosol] | several | - | contig00001_2238 and contig00001_2239 and contig00001_2240 and contig00001_2241 and contig00001_2242 | -
ACTNabc1: Acetoin efflux  via ABC system | R Acetoin [cytosol] + ATP [cytosol] + H2O [cytosol] -> R Acetoin [extracellular space] + ADP [cytosol] + H+ [cytosol] + Phosphate [cytosol] | several | - | contig00001_2238 and contig00001_2239 and contig00001_2240 and contig00001_2241 and contig00001_2242 | -
CA2abc1: Calcium efflux  via ABC system | ATP [cytosol] + Calcium [cytosol] + H2O [cytosol] -> ADP [cytosol] + Calcium [extracellular space] + H+ [cytosol] + Phosphate [cytosol] | several | 3.6.3.8 | contig00001_715 | -
CITt14: Citrate transport in via Ca complex | Calcium [extracellular space] + Citrate [extracellular space] + H+ [extracellular space] -> Calcium [cytosol] + Citrate [cytosol] + H+ [cytosol] | several | - | contig00004_115 or contig00005_154 | -
CAt4: Calcium transport inout via proton antiporter | Calcium [cytosol] + H+ [extracellular space] -> Calcium [extracellular space] + H+ [cytosol] | several | - | contig00004_85 | -
CHLabc: Choline transport via ABC system | ATP [cytosol] + Choline [extracellular space] + H2O [cytosol] -> ADP [cytosol] + Choline [cytosol] + H+ [cytosol] + Phosphate [cytosol] | several | - | (contig00002_281 and contig00002_282 and contig00002_283 and contig00002_284) or (contig00002_291 and contig00002_292 and contig00002_293 and contig00002_294) | -
CHLabc_rev: T00114b | ATP [cytosol] + Choline [cytosol] + H2O [cytosol] -> ADP [cytosol] + Choline [extracellular space] + H+ [cytosol] + Phosphate [cytosol] | several | - | - | -
CITt10: Citrate transport in via Mg complex | Citrate [extracellular space] + H+ [extracellular space] + Magnesium [extracellular space] -> Citrate [cytosol] + H+ [cytosol] + Magnesium [cytosol] | several | - | contig00004_115 | -
MGt5: Magnesium transport in/out via permease (no H+) | Magnesium [cytosol] <-> Magnesium [extracellular space] | several | - | contig00001_1661 or contig00001_468 or contig00004_78 | -
ICITt10: Isocitrate transport in via Mg complex | H+ [extracellular space] + Isocitrate [extracellular space] + Magnesium [extracellular space] -> H+ [cytosol] + Isocitrate [cytosol] + Magnesium [cytosol] | several | - | contig00004_115 | -
CITt15: Citrate transport in via Zn complex | Citrate [extracellular space] + H+ [extracellular space] + Zinc [extracellular space] -> Citrate [cytosol] + H+ [cytosol] + Zinc [cytosol] | several | - | contig00004_115 | -
ZN2t4: Zinc transport out via antiport | H+ [extracellular space] + Potassium [extracellular space] + Zinc [cytosol] -> H+ [cytosol] + Potassium [cytosol] + Zinc [extracellular space] | several | - | contig00001_1854 | -
ZNabc: Zinc transport via ABC system | ATP [cytosol] + H2O [cytosol] + Zinc [extracellular space] -> ADP [cytosol] + H+ [cytosol] + Phosphate [cytosol] + Zinc [cytosol] | several | 3.6.3.5 | contig00003_31 or (contig00003_321 and contig00003_322 and contig00003_323) | -
NO2t2r: Nitrite transport in via proton symport, reversible | H+ [extracellular space] + Nitrite [extracellular space] -> H+ [cytosol] + Nitrite [cytosol] | several | - | contig00005_51 | -
NO2t3: Nitrite transport out via proton antiport | H+ [extracellular space] + Nitrite [cytosol] -> H+ [cytosol] + Nitrite [extracellular space] | several | - | contig00002_647 or contig00005_51 | -
RIBabc: D-ribose transport via ABC system | ATP [cytosol] + H2O [cytosol] + D-Ribose [extracellular space] -> ADP [cytosol] + H+ [cytosol] + Phosphate [cytosol] + D-Ribose [cytosol] | several | 3.6.3.17 | contig00002_61 or (contig00002_507 and contig00002_508 and contig00002_509 and contig00002_510) | -
RIBabc1: D ribose transport out via ABC system | ATP [cytosol] + H2O [cytosol] + D-Ribose [cytosol] -> ADP [cytosol] + H+ [cytosol] + Phosphate [cytosol] + D-Ribose [extracellular space] | several | - | contig00002_507 and contig00002_508 and contig00002_509 and contig00002_510 | -